One subsystem of KBase model GCF_000583875.1, a genome-scale metabolic model of Chlamydia avium 10DC88: 4 reactions.
The model file names no subsystems; reactions are grouped by the subsystem or pathway that their identifiers have in BiGG, VMH, KEGG or MetaCyc, so a group may be only a fragment of its pathway.

1. 4,5-Dihydro-4-oxo-5-imidazolepropanoate hydro-lyase, EC 4.2.1.49
   H+ + 4-Imidazolone-5-propanoate -> H2O + Urocanate  (cytosol)

2. L-histidine ammonia-lyase (urocanate-forming), EC 4.3.1.3
   NH3 + Urocanate -> L-Histidine  (cytosol)

3. N-carbamyl-L-glutamate amidohydrolase, EC 3.5.1.87
   CO2 + NH3 + L-Glutamate -> H2O + 2 H+ + N-Carbamyl-L-glutamate  (cytosol)

4. rxn03329
   H+ + N-Carbamyl-L-glutamate -> H2O + Hydantoin-propionate  (cytosol)

Subsystem: Histidine metabolism